Dimethylterephthalate degradation in Saccharomyces cerevisiae
Subsystem of A. niger genome-scale model (spabinger/memosys), a genome-scale metabolic model of Saccharomyces cerevisiae. It holds 4 reactions.

1. Dimethylterephthalate esterase
   Dimethylterephthalate + H2O <-> Methanol + Monomethylterephthalate  (cytoplasm)

2. Dimethylterephthalate esterase
   H2O + Monomethylterephthalate <-> Methanol + Terephthalate  (cytoplasm)

3. 1,4-dicarboxybenzoate 1,2-dioxygenase, EC 1.14.12.15
   NADPH + Oxygen + Terephthalate <-> (1R,6S)-dihydroxycyclohexa-2,4-diene-1,4-dicarboxylate + NADP+  (cytoplasm)

4. cis-4,5-dihydroxycyclohexa-1(6),2-diene-1,4-dicarboxylate:NADP+oxidoreductase (decarboxylating), EC 1.3.1.61
   (1R,6S)-dihydroxycyclohexa-2,4-diene-1,4-dicarboxylate + NADP+ <-> CO2 + NADPH + Protocatechuate  (cytoplasm)